One subsystem of LF_bin_17_pep (JianfengLiu1/Biohydrogen_GEMs_iMeta), a genome-scale metabolic model of an organism or community that the file does not name: 3 reactions and 2 genes.
The model file names no subsystems; reactions are grouped by the subsystem or pathway that their identifiers have in BiGG, VMH, KEGG or MetaCyc, so a group may be only a fragment of its pathway.

1. 2 Methylprop 2 enoyl CoA  2 Methylbut 2 enoyl CoA, EC 4.2.1.17
   Trans-2-Methylbut-2-enoyl-CoA + H2O → (S)-3-Hydroxy-2-methylbutyryl-CoA  (cytosol)
   Genes: LF_bin_17_GM000857

2. 3 hydroxyacyl CoA dehydrogenase  2 Methylacetoacetyl CoA, EC 1.1.1.178, 1.1.1.35
   (S)-3-Hydroxy-2-methylbutyryl-CoA + NAD+ ⇌ 2-Methyl-3-acetoacetyl-CoA + H+ + NADH  (cytosol)
   Genes: LF_bin_17_GM000702

3. 2-Methylacetyl-CoA thiolase, EC 2.3.1.16, 2.3.1.9
   2-Methyl-3-acetoacetyl-CoA + CoA → Acetyl-CoA + Propanoyl-CoA  (cytosol)

Subsystem: Valine, leucine and isoleucine degradation